# Longevity regulating pathway - Canis lupus dingo (dingo)
KEGG pathway clud04211
Organism: Canis lupus dingo (dingo) (Eukaryotes > Animals > Mammals > Carnivora)
Genes are placed on KEGG's reference pathway by orthology. The organism may not use every step.
Class: Organismal Systems > Aging

[Interactions and regulation (reference wiring, genes placed by orthology)]
* KL inhibits INSR and IRS1/IRS2/IRS4.
* INSR activates IRS1/IRS2/IRS4.
* IRS1/IRS2/IRS4 activates PIK3CD group (PIK3CD, PIK3CB, PIK3CA, PIK3R3, PIK3R1, PIK3R2).
* PIK3CD group activates Phosphatidylinositol-3,4,5-trisphosphate.
* Phosphatidylinositol-3,4,5-trisphosphate activates AKT2/AKT3/AKT1.
* AKT2/AKT3/AKT1 activates ADCY1 group (ADCY1, ADCY2, ADCY3, ADCY4, ADCY5, ADCY6, ADCY7, ADCY8, ADCY9, 112670489 [ADCY1]).
* AKT2/AKT3/AKT1 activates MTOR/RPTOR/AKT1S1 by phosphorylation.
* AKT2/AKT3/AKT1 inhibits the complex of TSC2 + TSC1.
* AKT2/AKT3/AKT1 inhibits FOXO1/FOXO3 by phosphorylation.
* ADCY1 group activates 3',5'-Cyclic AMP.
* 3',5'-Cyclic AMP activates PRKACB/PRKACA.
* PRKACB/PRKACA inhibits FOXO1/FOXO3 by phosphorylation.
* PRKACB/PRKACA induces expression of EHMT2/EHMT1.
* FOXO1/FOXO3 induces expression of SOD2, CAT and ATG5.
* The complex of TSC2 + TSC1 inhibits RHEB.
* RHEB activates MTOR/RPTOR/AKT1S1.
* MTOR/RPTOR/AKT1S1 activates RPS6KB1/RPS6KB2 by phosphorylation.
* MTOR/RPTOR/AKT1S1 inhibits the complex of ULK1 + RB1CC1 + ATG13 + ATG101 and EIF4EBP1 by phosphorylation.
* EIF4EBP1 inhibits EIF4E group (EIF4E, EIF4E1B, EIF4E2, 112656570 [EIF4E], 125754673 [EIF4E]).
* INS activates INSR.
* IGF1 activates IGF1R.
* IGF1R activates HRAS/KRAS/NRAS.
* HRAS/KRAS/NRAS activates PIK3CD group.
* KL inhibits IGF1R.
* Sirolimus activates MTOR/RPTOR/AKT1S1.
* ADIPOQ activates ADIPOR1/ADIPOR2.
* ADIPOR1/ADIPOR2 activates APPL1.
* APPL1 activates Calcium cation.
* Calcium cation activates CAMKK2.
* CAMKK2 activates PRKAA2 group (PRKAA2, PRKAA1, PRKAB2, PRKAB1, PRKAG3, PRKAG2, PRKAG1) and CAMK4 by phosphorylation.
* PRKAA2 group activates the complex of TSC2 + TSC1 by phosphorylation.
* PRKAA2 group activates NAD+.
* PRKAA2 group inhibits MTOR/RPTOR/AKT1S1.
* PRKAA2 group activates FOXO1/FOXO3.
* NAD+ activates SIRT1.
* SIRT1 activates PPARGC1A and FOXO1/FOXO3.
* SIRT1 inhibits BAX, TP53, NFKB1/RELA and PPARG.
* CAMK4 indirectly induces expression of PPARGC1A.
* Metformin indirectly activates PRKAA2 group.
* Metformin indirectly inhibits MTOR/RPTOR/AKT1S1.
* AMP indirectly activates STK11.
* STK11 activates PRKAA2 group by phosphorylation.
* TP53 induces expression of SESN3/SESN1/SESN2.
* SESN3/SESN1/SESN2 activates PRKAA2 group.
* Resveratrol indirectly activates SIRT1.

[Genes]
* PIK3CD (112646871): phosphatidylinositol 4,5-bisphosphate 3-kinase catalytic subunit delta isoform isoform X5 [K00922; EC 2.7.1.153]
* PIK3CB (112661215): phosphatidylinositol 4,5-bisphosphate 3-kinase catalytic subunit beta isoform [K00922; EC 2.7.1.153]
* PIK3CA (112662621): phosphatidylinositol 4,5-bisphosphate 3-kinase catalytic subunit alpha isoform [K00922; EC 2.7.1.153]
* BAX (112645177): apoptosis regulator BAX [K02159]
* NFKB1 (112644595): nuclear factor NF-kappa-B p105 subunit isoform X3 [K02580]
* PIK3R3 (112642563): phosphatidylinositol 3-kinase regulatory subunit gamma isoform X1 [K02649]
* PIK3R1 (112660199): phosphatidylinositol 3-kinase regulatory subunit alpha isoform X1 [K02649]
* PIK3R2 (112666735): phosphatidylinositol 3-kinase regulatory subunit beta [K02649]
* HRAS (112663536): GTPase HRas isoform X1 [K02833]
* EIF4E (112644896): eukaryotic translation initiation factor 4E isoform X1 [K03259]
* EIF4E1B (112651698): eukaryotic translation initiation factor 4E type 1B [K03259]
* 112656570: translation initiation factor 4E [K03259]
* EIF4E2 (112669908): eukaryotic translation initiation factor 4E type 2 isoform X1 [K03259]
* 125754673: translation initiation factor 4E [K03259]
* CAT (112663457): catalase [K03781; EC 1.11.1.6]
* PRKACB (112640987): cAMP-dependent protein kinase catalytic subunit beta isoform X1 [K04345; EC 2.7.11.11]
* PRKACA (112666620): cAMP-dependent protein kinase catalytic subunit alpha isoform X1 [K04345; EC 2.7.11.11]
* ATF4 (112667576): cyclic AMP-dependent transcription factor ATF-4 [K04374]
* ATF2 (112668134): cyclic AMP-dependent transcription factor ATF-2 isoform X1 [K04450]
* TP53 (112647438): cellular tumor antigen p53 [K04451]
* AKT2 (112645463): RAC-beta serine/threonine-protein kinase isoform X1 [K04456; EC 2.7.11.1]
* AKT3 (112648737): RAC-gamma serine/threonine-protein kinase isoform X1 [K04456; EC 2.7.11.1]
* AKT1 (112658031): RAC-alpha serine/threonine-protein kinase [K04456; EC 2.7.11.1]
* INS (112663225): insulin [K04526]
* INSR (112666443): insulin receptor isoform X1 [K04527; EC 2.7.10.1]
* SOD2 (112644383): superoxide dismutase [Mn], mitochondrial [K04564; EC 1.15.1.1]
* RPS6KB1 (112655510): ribosomal protein S6 kinase beta-1 isoform X1 [K04688; EC 2.7.11.1]
* RPS6KB2 (112659290): ribosomal protein S6 kinase beta-2 isoform X1 [K04688; EC 2.7.11.1]
* RELA (112659193): transcription factor p65 isoform X1 [K04735]
* IGF1R (112653816): insulin-like growth factor 1 receptor isoform X1 [K05087; EC 2.7.10.1]
* IGF1 (112654388): insulin-like growth factor I isoform X2 [K05459]
* CAMK4 (112653311): calcium/calmodulin-dependent protein kinase type IV isoform X2 [K05869; EC 2.7.11.17]
* CREB1 (112656471): cyclic AMP-responsive element-binding protein 1 isoform X1 [K05870]
* IRS2 (112655863): insulin receptor substrate 2 isoform X2 [K07187]
* PRKAA2 (112647094): 5'-AMP-activated protein kinase catalytic subunit alpha-2 isoform X1 [K07198; EC 2.7.11.31]
* PRKAA1 (112652680): 5'-AMP-activated protein kinase catalytic subunit alpha-1 isoform X1 [K07198; EC 2.7.11.31]
* PRKAB2 (112664082): 5'-AMP-activated protein kinase subunit beta-2 isoform X2 [K07199]
* PRKAB1 (112676653): 5'-AMP-activated protein kinase subunit beta-1 [K07199]
* PRKAG3 (112656757): 5'-AMP-activated protein kinase subunit gamma-3 isoform X3 [K07200]
* PRKAG2 (112663432): 5'-AMP-activated protein kinase subunit gamma-2 isoform X1 [K07200]
* PRKAG1 (112678282): 5'-AMP-activated protein kinase subunit gamma-1 isoform X3 [K07200]
* FOXO1 (112669362): forkhead box protein O1 [K07201]
* PPARGC1A (112654092): peroxisome proliferator-activated receptor gamma coactivator 1-alpha isoform X1 [K07202]
* MTOR (112678102): serine/threonine-protein kinase mTOR [K07203; EC 2.7.11.1]
* RPTOR (112672911): regulatory-associated protein of mTOR isoform X1 [K07204]
* EIF4EBP1 (112648317): eukaryotic translation initiation factor 4E-binding protein 1 [K07205]
* TSC1 (112677368): hamartin isoform X1 [K07206]
* TSC2 (112640546): tuberin isoform X1 [K07207]
* RHEB (112663472): GTP-binding protein Rheb isoform X1 [K07208]
* ADIPOQ (112662739): adiponectin isoform X1 [K07296]
* ADIPOR1 (112667041): adiponectin receptor protein 1 [K07297]
* ADIPOR2 (112668989): adiponectin receptor protein 2 isoform X3 [K07297]
* STK11 (112666174): serine/threonine-protein kinase STK11 isoform X1 [K07298; EC 2.7.11.1]
* CAMKK2 (112676516): calcium/calmodulin-dependent protein kinase kinase 2 isoform X1 [K07359; EC 2.7.11.17]
* KRAS (112665533): GTPase KRas isoform X1 [K07827]
* NRAS (112664166): GTPase NRas [K07828]
* ADCY1 (112650921): adenylate cyclase type 1 isoform X1 [K08041; EC 4.6.1.1]
* 112670489: adenylate cyclase type 1 [K08041; EC 4.6.1.1]
* ADCY2 (112662652): adenylate cyclase type 2 [K08042; EC 4.6.1.1]
* ADCY3 (112664701): adenylate cyclase type 3 [K08043; EC 4.6.1.1]
* ADCY4 (112657036): adenylate cyclase type 4 isoform X5 [K08044; EC 4.6.1.1]
* ADCY5 (112677166): adenylate cyclase type 5 isoform X2 [K08045; EC 4.6.1.1]
* ADCY6 (112678267): adenylate cyclase type 6 isoform X2 [K08046; EC 4.6.1.1]
* ADCY7 (112660528): LOW QUALITY PROTEIN: adenylate cyclase type 7 [K08047; EC 4.6.1.1]
* ADCY8 (112662113): adenylate cyclase type 8 isoform X1 [K08048; EC 4.6.1.1]
* ADCY9 (112640443): adenylate cyclase type 9 isoform X1 [K08049; EC 4.6.1.1]
* ATG13 (112663299): autophagy-related protein 13 isoform X1 [K08331]
* ATG5 (112658362): autophagy protein 5 isoform X1 [K08339]
* PPARG (112661459): peroxisome proliferator-activated receptor gamma isoform X1 [K08530]
* APPL1 (112665949): DCC-interacting protein 13-alpha isoform X1 [K08733]
* CREB5 (112670641): cyclic AMP-responsive element-binding protein 5 isoform X1 [K09047]
* CREB3L4 (112647736): cyclic AMP-responsive element-binding protein 3-like protein 4 [K09048]
* CREB3 (112650165): cyclic AMP-responsive element-binding protein 3 isoform X1 [K09048]
* CREB3L1 (112663293): cyclic AMP-responsive element-binding protein 3-like protein 1 isoform X1 [K09048]
* CREB3L3 (112666968): cyclic AMP-responsive element-binding protein 3-like protein 3 [K09048]
* CREB3L2 (112670436): cyclic AMP-responsive element-binding protein 3-like protein 2 [K09048]
* ATF6B (112641337): cyclic AMP-dependent transcription factor ATF-6 beta isoform X1 [K09049]
* FOXO3 (112658587): forkhead box protein O3 [K09408]
* SESN3 (112641987): sestrin-3 isoform X1 [K10141]
* SESN1 (112658727): sestrin-1 isoform X1 [K10141]
* SIRT1 (112651335): NAD-dependent protein deacetylase sirtuin-1 isoform X1 [K11411; EC 2.3.1.286]
* EHMT2 (112641330): histone-lysine N-methyltransferase EHMT2 isoform X1 [K11420; EC 2.1.1.355]
* EHMT1 (112677512): histone-lysine N-methyltransferase EHMT1 isoform X1 [K11420; EC 2.1.1.355]
* KL (112670177): klotho [K14756; EC 3.2.1.31]
* IRS1 (112669817): insulin receptor substrate 1 [K16172]
* AKT1S1 (112645125): proline-rich AKT1 substrate 1 isoform X1 [K16184]
* IRS4 (112649305): insulin receptor substrate 4 [K17446]
* RB1CC1 (112678441): RB1-inducible coiled-coil protein 1 isoform X1 [K17589]
* ATG101 (112667239): autophagy-related protein 101 [K19730]
* SESN2 (112660160): sestrin-2 [K20394]
* ULK1 (112676397): serine/threonine-protein kinase ULK1 isoform X1 [K21357; EC 2.7.11.1]
